1232659.5 (emmamglass/Bacterial_Pathogens_GENRE_Database): Alanine, aspartate and glutamate metabolism
Organism: Haemophilus influenzae 2019
13 reactions and 14 genes.
The model file names no subsystems; reactions are grouped by the subsystem or pathway that their identifiers have in BiGG, VMH, KEGG or MetaCyc, so a group may be only a fragment of its pathway.
The model names genes by KEGG entries, such as hif:HIBPF_17640. These are probably homologs, not this organism's own genes.

1. L-Aspartate:ammonia ligase (AMP-forming) (rxn00340_c), EC 6.3.1.1, 6.3.5.4
   L-Aspartate + ATP + NH3 => L-Asparagine + PPi + AMP + 2 H+  (cytosol)
   Genes: hif:HIBPF_17640

2. L-Aspartate ammonia-lyase (rxn00347_c), EC 3.5.1.38, 4.3.1.1
   L-Aspartate <=> NH3 + Fumarate  (cytosol)
   Genes: hit:NTHI0660

3. 2-(Nomega-L-arginino)succinate arginine-lyase (fumarate-forming) (rxn27716_c), EC 4.3.2.1
   L-Argininosuccinate <=> L-Arginine + Fumarate  (cytosol)
   Genes: hip:CGSHiEE_08005

4. 2-Oxosuccinamate amidohydrolase (rxn24177_c), EC 3.5.1.-, 3.5.1.3
   2-Oxosuccinamate + H2O <=> NH3 + Oxaloacetate  (cytosol)
   Genes: hgn:E6W36_08880

5. 2-oxoglutarate-glutamate aminotransferase (rxn30355_c), EC 2.6.1.1
   2-Oxoglutarate + L-Aspartate <=> L-Glutamate + Oxaloacetate  (cytosol)
   Genes: hik:HifGL_001288

6. ALT (rxn38029_c), EC 2.6.1.2
   2-Oxoglutarate + L-Alanine <=> Pyruvate + L-Glutamate  (cytosol)
   Genes: nei:BG910_00260 or hix:NTHI723_01408 or lhk:LHK_02491

7. Glucosamine--Fructose-6-Phosphate Aminotransferase (Isomerizing) (rxn32371_c), EC 2.6.1.16
   L-Glutamine + D-fructose-6-phosphate <=> L-Glutamate + D-Glucosamine phosphate  (cytosol)
   Genes: hie:R2846_0151 or lgs:LEGAS_1188

8. Glutamate-Ammonia Ligase (rxn19836_c), EC 6.3.1.2
   ATP + NH3 + L-Glutamate => ADP + Phosphate + L-Glutamine + H+  (cytosol)
   Genes: hiw:NTHI477_00838

9. GLUN (rxn30680_c), EC 3.5.1.2, 3.5.1.38, 6.3.5.4
   H2O + L-Glutamine => NH3 + L-Glutamate  (cytosol)
   Genes: haxi:HAALTHF_04080n

10. Glutamate Dehydrogenase 2 (rxn27887_c), EC 1.4.1.3, 1.4.1.4
   H2O + NADP + L-Glutamate <=> NADPH + NH3 + 2-Oxoglutarate + H+  (cytosol)
   Genes: hiu:HIB_02410

11. 2-Oxoglutaramate amidohydrolase (rxn31885_c), EC 3.5.1.-, 3.5.1.111, 3.5.1.3
   2-Oxoglutaramate + H2O <=> NH3 + 2-Oxoglutarate  (cytosol)
   Genes: hgn:E6W36_08880

12. 1-Pyrroline-5-Carboxylate Dehydrogenase (rxn20649_c), EC 1.5.1.12
   2 H2O + NAD + 1-Pyrroline-5-carboxylate <=> NADH + L-Glutamate + H+  (cytosol)

13. ARGSS (rxn27717_c), EC 6.3.4.5
   ATP + L-Aspartate + Citrulline => PPi + AMP + 2 H+ + L-Argininosuccinate  (cytosol)
   Genes: hia:H733_0758

Genes: hif:HIBPF_17640, hit:NTHI0660, haxi:HAALTHF_04080n, nei:BG910_00260, hix:NTHI723_01408, lhk:LHK_02491, hie:R2846_0151, lgs:LEGAS_1188, hiw:NTHI477_00838, hip:CGSHiEE_08005, hiu:HIB_02410, hgn:E6W36_08880, hik:HifGL_001288, hia:H733_0758